Lactobacillus ruminis ATCC 25644 (Tjmoutinho/Lactobacillus): genome-scale metabolic model of Ligilactobacillus ruminis ATCC 25644
File 525362.3.xml in the GitHub repository Tjmoutinho/Lactobacillus.

The model has 1060 reactions, 1149 metabolites and 490 genes. Metabolites by compartment: cytosol 1069, extracellular 80.
The model file names no subsystems; reactions are grouped by the subsystem or pathway that their identifiers have in BiGG, VMH, KEGG or MetaCyc, so a group may be only a fragment of its pathway.

Subsystems (reactions, genes):
- Reactions with no subsystem: 351, 200
- Exchange and demand reactions: 81, 0
- Transport: 80, 67
- Purine metabolism: 39, 35
- Pyrimidine metabolism: 36, 32
- Porphyrin and chlorophyll metabolism: 23, 1
- Glycolysis / Gluconeogenesis: 19, 27
- Arginine and proline metabolism: 19, 14
- Fatty acid biosynthesis: 18, 5
- Phenylalanine, tyrosine and tryptophan biosynthesis: 17, 16
- Glycine, serine and threonine metabolism: 16, 21
- Amino sugar and nucleotide sugar metabolism: 15, 16
- Alanine, aspartate and glutamate metabolism: 14, 17
- Galactose metabolism: 13, 12
- Histidine metabolism: 13, 13
- Cysteine and methionine metabolism: 12, 11
- Pentose phosphate pathway: 11, 12
- Starch and sucrose metabolism: 10, 9
- Pantothenate and CoA biosynthesis: 10, 5
- Nicotinate and nicotinamide metabolism: 10, 11
- One carbon pool by folate: 10, 6
- Glycerophospholipid metabolism: 9, 9
- Terpenoid backbone biosynthesis: 9, 8
- Pentose and glucuronate interconversions: 8, 8
- Fructose and mannose metabolism: 8, 8
- Peptidoglycan biosynthesis: 7, 5
- Streptomycin biosynthesis: 7, 10
- Propanoate metabolism: 7, 8
- Lysine biosynthesis: 7, 4
- Vitamin B6 metabolism: 7, 5
- Pyruvate metabolism: 7, 8
- Naphthalene degradation: 7, 5
- Ubiquinone and other terpenoid-quinone biosynthesis: 7, 5
- Primary bile acid biosynthesis: 6, 3
- Anthocyanin biosynthesis: 6, 1
- Folate biosynthesis: 5, 3
- Citrate cycle (TCA cycle): 5, 3
- Glyoxylate and dicarboxylate metabolism: 5, 4
- Atrazine degradation: 4, 3
- Retinol metabolism: 4, 5
- Carbon fixation in photosynthetic organisms: 4, 4
- Thiamine metabolism: 4, 4
- Sphingolipid metabolism: 3, 3
- Methane metabolism: 3, 5
- Phenylalanine metabolism: 3, 6
- Glycerolipid metabolism: 3, 6
- Ascorbate and aldarate metabolism: 3, 5
- Geraniol degradation: 3, 1
- Steroid biosynthesis: 3, 1
- Valine, leucine and isoleucine degradation: 3, 1
- Drug metabolism - cytochrome P450: 3, 4
- Glutathione metabolism: 3, 3
- Tryptophan metabolism: 3, 2
- D-Glutamine and D-glutamate metabolism: 3, 3
- Limonene and pinene degradation: 2, 1
- beta-Alanine metabolism: 2, 2
- Taurine and hypotaurine metabolism: 2, 3
- Inositol phosphate metabolism: 2, 1
- Riboflavin metabolism: 2, 1
- Aminobenzoate degradation: 2, 2
- Ether lipid metabolism: 2, 1
- Polycyclic aromatic hydrocarbon degradation: 2, 1
- Lysine degradation: 2, 1
- Chloroalkane and chloroalkene degradation: 2, 4
- Fatty Acid Degradation: 2, 4
- D-Alanine metabolism: 2, 1
- Carotenoid biosynthesis: 2, 5
- Glycosphingolipid biosynthesis - ganglio series: 2, 3
- Drug metabolism - other enzymes: 2, 2
- Tyrosine metabolism: 2, 4
- Biosynthesis of siderophore group nonribosomal peptides: 1, 1
- S-adenosyl-L-methionine cycle I: 1, 1
- superpathway of purines degradation in plants: 1, 1
- (aminomethyl)phosphonate degradation: 1, 1
- Phosphonate and phosphinate metabolism: 1, 1
- pyruvate fermentation to opines: 1, 1
- L-proline biosynthesis II (from arginine): 1, 1
- poly(ribitol phosphate) wall teichoic acid biosynthesis I (B. subtilis): 1, 1
- fructan biosynthesis: 1, 1
- glycerol degradation I: 1, 1
- citrate lyase activation: 1, 1
- Clavulanic acid biosynthesis: 1, 2
- Synthesis and degradation of ketone bodies: 1, 1
- succinoglycan biosynthesis: 1, 2
- Butanoate metabolism: 1, 1
- rubber biosynthesis: 1, 1
- Nitrogen metabolism: 1, 1
- sophoraflavanone G biosynthesis: 1, 1
- Polyketide sugar unit biosynthesis: 1, 1
- heterolactic fermentation: 1, 1
- ATP biosynthesis: 1, 5
- Caprolactam degradation: 1, 1
- Lipopolysaccharide biosynthesis: 1, 1
- superpathway of methylglyoxal degradation: 1, 1
- dibenzothiophene desulfurization: 1, 2
- lactose degradation II: 1, 2
- Cyanoamino acid metabolism: 1, 1
- Metabolism of xenobiotics by cytochrome P450: 1, 4
- Benzoate degradation: 1, 1
- L-lysine biosynthesis V: 1, 1
- Sesquiterpenoid and triterpenoid biosynthesis: 1, 1
- Styrene degradation: 1, 1
- C5-Branched dibasic acid metabolism: 1, 1
- sedoheptulose bisphosphate bypass: 1, 3
- pentose phosphate pathway (oxidative branch) I: 1, 1
- 2'-deoxymugineic acid phytosiderophore biosynthesis: 1, 1
- superpathway of pentose and pentitol degradation: 1, 1
- superpathway of chorismate metabolism: 1, 0
- L-leucine degradation I: 1, 0
- superpathway of ergosterol biosynthesis I: 1, 0
- L-isoleucine degradation I: 1, 0
- enterobacterial common antigen biosynthesis: 1, 0

Biomass reaction GramPositiveBiomass auto biomass: 41.2914 ATP + 0.00793966 NAD + 0.00793966 NADP + 0.00793966 CoA + 0.00793966 FAD + 0.00793966 Pyridoxal phosphate + 0.00793966 S-Adenosyl-L-methionine + 0.261005 L-Glutamate + 0.00793966 Heme + 0.00793966 Mn2+ + 0.409331 Glycine + 0.00793966 Zn2+ + 0.267561 L-Alanine + 0.0424026 GTP + 0.323695 L-Lysine + 0.148326 L-Aspartate + 0.00793966 GSH + 0.00793966 Sulfate + 0.193398 L-Arginine + 0.0261242 CTP + 0.261005 L-Glutamine + 0.216753 L-Serine + 0.00793966 TPP + 0.00793966 Cu2+ + 0.113498 L-Methionine + 0.0282247 UTP + 0.00793966 Ca2+ + 0.0544956 L-Tryptophan + 0.176189 L-Phenylalanine + 41.257 H+ + 0.11104 L-Tyrosine + 0.056954 L-Cysteine + 0.00793966 Tetrahydrofolate + 0.00793966 Cl- + 0.34746 L-Leucine + 0.0151307 dATP + 0.00793966 Putrescine + 0.0819482 L-Histidine + 0.161028 L-Proline + 0.148326 L-Asparagine + 0.00793966 Co2+ + 0.307716 L-Valine + 0.186842 L-Threonine + 0.00793966 Calomide + 0.00793966 10-Formyltetrahydrofolate + 0.00793966 K+ + 0.00793966 Riboflavin + 0.0117444 dGTP + 0.00793966 Mg + 0.00793966 Spermidine + 0.270429 L-Isoleucine + 0.00793966 5-Methyltetrahydrofolate + 0.0117444 dCTP + 0.0151307 TTP + 0.00793966 Siroheme + 0.00180606 Bactoprenyl diphosphate + 0.00793966 Fe2+ + 0.00793966 fe3 + 0.00180606 tcam + 0.00793966 ACP + 0.00793966 2-Demethylmenaquinone 8 + 0.00793966 Menaquinone 8 + 0.00858713 phosphatidylethanolamine dioctadecanoyl + 0.00858713 Phosphatidylglycerol dioctadecanoyl + 0.00793966 Ubiquinone-8 + 0.00180606 Peptidoglycan polymer (n subunits) + 0.00180606 glycerol teichoic acid (n=45), linked, unsubstituted + 0.00180606 glycerol teichoic acid (n=45), linked, D-ala substituted + 0.00180606 glycerol teichoic acid (n=45), linked, glucose substituted + 0.00858713 Diisoheptadecanoylphosphatidylethanolamine + 0.00858713 Dianteisoheptadecanoylphosphatidylethanolamine + 0.00858713 Diisoheptadecanoylphosphatidylglycerol + 0.00858713 Dianteisoheptadecanoylphosphatidylglycerol + 0.00180606 Stearoyllipoteichoic acid (n=24), linked, unsubstituted + 0.00180606 Isoheptadecanoyllipoteichoic acid (n=24), linked, unsubstituted + 0.00180606 Anteisoheptadecanoyllipoteichoic acid (n=24), linked, unsubstituted + 0.00180606 Stearoyllipoteichoic acid (n=24), linked, glucose substituted + 0.00180606 Isoheptadecanoyllipoteichoic acid (n=24), linked, glucose substituted + 0.00180606 Anteisoheptadecanoyllipoteichoic acid (n=24), linked, glucose substituted + 0.00180606 Stearoyllipoteichoic acid (n=24), linked, N-acetyl-D-glucosamine + 0.00180606 Isoheptadecanoyllipoteichoic acid (n=24), linked, N-acetyl-D-glucosamine + 0.00180606 Anteisoheptadecanoyllipoteichoic acid (n=24), linked, N-acetyl-D-glucosamine + 0.00180606 Stearoyllipoteichoic acid (n=24), linked, D-alanine substituted + 0.00180606 Isoheptadecanoyllipoteichoic acid (n=24), linked, D-alanine substituted + 0.00180606 Anteisoheptadecanoyllipoteichoic acid (n=24), linked, D-alanine substituted + 0.00858713 Stearoylcardiolipin (B. subtilis) + 0.00858713 Isoheptadecanoylcardiolipin (B. subtilis) + 0.00858713 Anteisoheptadecanoylcardiolipin (B. subtilis) + Protein biosynthesis + DNA replication + RNA transcription => 45.354 H2O + 41.257 ADP + 41.2491 Phosphate + 0.184897 PPi + 0.00793966 Dimethylbenzimidazole + 0.00793966 Cobinamide + Biomass + 0.00793966 apo-ACP + 0.00722423 Peptidoglycan polymer (n-1 subunits)